699034.5 (emmamglass/PATHGENN): Terpenoid backbone biosynthesis
Organism: Clostridioides difficile BI1
14 reactions and 14 genes.
The model file names no subsystems; reactions are grouped by the subsystem or pathway that their identifiers have in BiGG, VMH, KEGG or MetaCyc, so a group may be only a fragment of its pathway.
Gene identifiers with a prefix, such as cdc:CD196_1994, appear to be sequence matches in KEGG and can belong to other species.

reaction | equation | compartment | EC | gene rule | PMID
1-Deoxy-D-xylulose-5-phosphate isomeroreductase | 2-C-methyl-D-erythritol4-phosphate + NADP ⇌ NADPH + H+ + 1-deoxy-D-xylulose5-phosphate | cytosol | 1.1.1.267 | cdc:CD196_1994 or psim:KR76_10670 | -
CTP: 2-C-Methyl-D-erythritol 4-phosphate cytidylyltransferase | 2-C-methyl-D-erythritol4-phosphate + CTP → 4--cytidine5-diphospho-2-C-methyl-D-erythritol + PPi | cytosol | 2.7.7.60 | - | -
Cdp-Me Kinase | 4--cytidine5-diphospho-2-C-methyl-D-erythritol + ATP ⇌ ADP + H+ + 2-phospho-4--cytidine5-diphospho-2-C-methyl-D-erythritol | cytosol | 2.7.1.148 | cdf:CD630_35660 | -
2-Phospho-4-(Cytidine 5'-Diphospho)-2-C-Methyl-D-Erythritol Cmp-Lyase (Cyclizing) | 2-phospho-4--cytidine5-diphospho-2-C-methyl-D-erythritol → 2-C-methyl-D-erythritol2-4-cyclodiphosphate + CMP | cytosol | 4.6.1.12 | - | -
(E)-4-hydroxy-3-methylbut-2-en-1-yl-diphosphate:oxidized ferredoxin | 2-C-methyl-D-erythritol2-4-cyclodiphosphate + 2 H+ + 2 Reducedferredoxin ⇌ 1-Hydroxy-2-methyl-2-butenyl 4-diphosphate + H2O + 2 Oxidizedferredoxin | cytosol | 1.17.7.1 | cdc:CD196_1992 | -
(E)-4-hydroxy-3-methylbut-2-en-1-yl diphosphate reductase | NADH + H+ + 1-Hydroxy-2-methyl-2-butenyl 4-diphosphate → H2O + NAD + DMAPP | cytosol | 1.17.1.2 | sth:STH1670 or tfr:BR63_04245 or cdc:CD196_1738 | -
(2E,6E)-farnesyl diphosphate synthetase | DMAPP + Isopentenyldiphosphate → PPi + H+ + Geranyldiphosphate | cytosol | 2.5.1.1 | cdf:CD630_12050 | -
(2E,6E)-farnesyl diphosphate synthase | Geranyldiphosphate + Isopentenyldiphosphate → Farnesyldiphosphate + PPi + H+ | cytosol | 2.5.1.10 | cdf:CD630_12050 | -
Trans,Trans-Farnesyl-Diphosphate:Isopentenyl-Diphosphate Farnesyltranstransferase | Isopentenyldiphosphate + Farnesyldiphosphate → Geranylgeranyl diphosphate + PPi + H+ | cytosol | 2.5.1.29 | cdf:CD630_12050 | -
Heppp Synthase | 4 Isopentenyldiphosphate + Farnesyldiphosphate → all-trans-Heptaprenyl diphosphate + 4 PPi + 4 H+ | cytosol | 2.5.1.30 | cdf:CD630_32720 or sth:STH903 | -
Isopentenylpyrophosphate Isomerase | Isopentenyldiphosphate ⇌ DMAPP | cytosol | 5.3.3.2 | mcol:MCOLE_v1c04920 | -
(E)-4-hydroxy-3-methylbut-2-en-1-yl diphosphate reductase | NADPH + H+ + 1-Hydroxy-2-methyl-2-butenyl 4-diphosphate → H2O + NADP + Isopentenyldiphosphate | cytosol | 1.17.1.2 | sth:STH1670 or tfr:BR63_04245 or cdc:CD196_1738 | -
Di-Trans,Poly-Cis-Decaprenyl-Diphosphate:Isopentenyl-Diphosphate | 7 Isopentenyldiphosphate + trans,trans,cis-Geranylgeranyl diphosphate → Bactoprenyl diphosphate + 7 PPi + 7 H+ | cytosol | 2.5.1.31 | cdf:CD630_27620 or cdf:CD630_21360 | -
2-C-methyl-D-erythritol 2,4-cyclodiphosphate synthase | CMP + 2-C-methyl-D-erythritol2-4-cyclodiphosphate → 2-phospho-4--cytidine5-diphospho-2-C-methyl-D-erythritol | cytosol | 4.6.1.12 | cdc:CD196_0049 | -

Genes: cdf:CD630_27620, cdf:CD630_21360, cdf:CD630_12050, cdf:CD630_32720, sth:STH903, cdc:CD196_1994, psim:KR76_10670, mcol:MCOLE_v1c04920, cdc:CD196_1992, sth:STH1670, tfr:BR63_04245, cdc:CD196_1738, cdc:CD196_0049, cdf:CD630_35660